One subsystem of 239935.2189 (emmamglass/ProbioticsAndWomensHealth), a genome-scale metabolic model of Akkermansia muciniphila: 9 reactions and 10 genes.
The model file names no subsystems; reactions are grouped by the subsystem or pathway that their identifiers have in BiGG, VMH, KEGG or MetaCyc, so a group may be only a fragment of its pathway.
Gene identifiers with a prefix, such as agl:PYTT_0020, appear to be sequence matches in KEGG and can belong to other species.

- Phosphoribosyl-AMP + H2O ⇌ phosphoribosylformiminoaicar-phosphate in the cytosol. 1-(5-phospho-D-ribosyl)-AMP 1,6-hydrolase (EC 3.5.4.19), encoded by agl:PYTT_0020.
- phosphoribosylformiminoaicar-phosphate ⇌ phosphoribulosylformimino-AICAR-phosphate in the cytosol. 1-(5-Phosphoribosyl)-5-[(5-Phosphoribosylamino)Methylideneamino]Imidazole-4-Carboxamide Ketol-Isomerase (EC 5.3.1.16), encoded by amu:Amuc_1457.
- L-Glutamine + phosphoribulosylformimino-AICAR-phosphate → L-Glutamate + D-erythro-imidazol-glycerol-phosphate + AICAR + H+ in the cytosol. GLUTAMIDOTRANS-RXN (EC 2.4.2.-, 4.1.3.-, 4.3.2.10), encoded by rsy:RSUY_05230 or amu:Amuc_1475 or amu:Amuc_0804.
- imidazole acetol-phosphate + L-Glutamate ⇌ 2-Oxoglutarate + L-histidinol-phosphate in the cytosol. 5-Amino-2-oxopentanoate:2-oxoglutarate aminotransferase (EC 2.6.1.9), encoded by amu:Amuc_2138.
- L-histidinol-phosphate + H2O → L-Histidinol + Phosphate in the cytosol. HISTIDPHOS-RXN (EC 3.1.3.15), encoded by amu:Amuc_1427.
- NAD + L-Histidinol ⇌ NADH + H+ + L-Histidinal in the cytosol. Histidinol dehydrogenase (EC 1.1.1.23), encoded by amu:Amuc_1714.
- L-Histidinal + H2O + NAD ⇌ L-Histidine + NADH + 2 H+ in the cytosol. Histidinal dehydrogenase (EC 1.1.1.23), encoded by amu:Amuc_1714.
- D-erythro-imidazol-glycerol-phosphate → H2O + imidazole acetol-phosphate in the cytosol. D-erythro-1-(Imidazol-4-yl)glycerol 3-phosphate hydro-lyase (EC 4.2.1.19), encoded by amu:Amuc_1474.
- ATP + PRPP → Phosphoribosyl-ATP + PPi + H+ in the cytosol. Phosphoribosyladenosine Triphosphate:Pyrophosphate Phosphoribosyltransferase (EC 2.4.2.17), encoded by amu:Amuc_1107.

Subsystem: Histidine metabolism